Chlorocyclohexane and chlorobenzene degradation in Limosilactobacillus reuteri
Subsystem of 1598.864 (emmamglass/ProbioticsAndWomensHealth), a genome-scale metabolic model of Limosilactobacillus reuteri. It holds 6 reactions and 3 genes.
The model file names no subsystems; reactions are grouped by the subsystem or pathway that their identifiers have in BiGG, VMH, KEGG or MetaCyc, so a group may be only a fragment of its pathway.
Gene identifiers with a prefix, such as llu:AKJ09_01258, appear to be sequence matches in KEGG and can belong to other species.

reaction | equation | compartment | EC | gene rule | PMID
rxn38509_c: 4-carboxymethylenebut-2-en-4-olide lactonohydrolase | trans-4-Carboxymethylenebut-2-en-4-olide + H2O ⇌ Maleylacetate + H+ | cytosol | 3.1.1.45 | llu:AKJ09_01258 or lgl:AO203_08880 | -
rxn38059_c: 4-Carboxymethylenebut-2-en-4-olide lactonohydrolase | 4-Carboxymethylenebut-2-en-4-olide + H2O ⇌ H+ + Maleylacetate | cytosol | 3.1.1.45 | llu:AKJ09_01258 or lgl:AO203_08880 | -
rxn04650_c: 4-carboxymethylenebut-2-en-4-olide lactonohydrolase | 2,5-Dichloro-carboxymethylenebut-2-en-4-olide + H2O → 2,5-Dichloro-4-oxohex-2-enedioate + H+ | cytosol | 3.1.1.45 | llu:AKJ09_01258 or lgl:AO203_08880 | -
rxn15998_c: 2,3,5-trichlorodienelactone lactonohydrolase | 2,3,5-Trichlorodienelactone + H2O → 2,3,5-Trichloromaleylacetate + H+ | cytosol | 3.1.1.45 | llu:AKJ09_01258 or lgl:AO203_08880 | -
rxn03800_c: Protoanemonin lactonohydrolase | Protoanemonin + H2O ⇌ cis-Acetylacrylate + H+ | cytosol | 3.1.1.45 | llu:AKJ09_01258 or lgl:AO203_08880 | -
rxn03706_c: rxn03706 | 4-Chlorocatechol + O2 → 5-Chloro-2-hydroxymuconic semialdehyde + H+ | cytosol | 1.13.11.2 | mmai:sS8_2508 | -

Genes: llu:AKJ09_01258, lgl:AO203_08880, mmai:sS8_2508